CoA synthesis in Psychrobacter cryohalolentis
Subsystem of Psychrobacter_cryohalolentis_S24_bc20_testmultiplegenomes (TheMEMOLab/SalmonMicrobialGenomeAtlas_SMGA), a genome-scale metabolic model of Psychrobacter cryohalolentis. It holds 10 reactions and 6 genes.

reaction | equation | compartment | EC | gene rule | PMID
ACPS1: acyl-carrier protein synthase | apoprotein + CoA -> acyl carrier protein + H+ + adenosine 3,5-bismonophosphate(4-) | cytosol | 2.7.8.7 | - | -
MOHMT: 3-methyl-2-oxobutanoate hydroxymethyltransferase | 3-methyl-2-oxobutanoate + H2O + 5,10-Methylenetetrahydrofolate -> 2-Dehydropantoate + 5,6,7,8-Tetrahydrofolate | cytosol | 2.1.2.11 | Psychrobacter_cryohalolentis_S24_bc20__testmultiplegenomes.RAST.CDS.131 | -
PANTS: pantothenate synthase | beta-alanine + ATP + (R)-Pantoate -> AMP + H+ + (R)-Pantothenate + Diphosphate | cytosol | 6.3.2.1 | Psychrobacter_cryohalolentis_S24_bc20__testmultiplegenomes.RAST.CDS.132 | -
PNTK: Pantothenate Kinase | ATP + (R)-Pantothenate -> D-4-Phosphopantothenate + ADP + H+ | cytosol | 2.7.1.33 | Psychrobacter_cryohalolentis_S24_bc20__testmultiplegenomes.RAST.CDS.382 | -
PPNCL3: Phosphopantothenate-Cysteine Ligase | D-4-Phosphopantothenate + ATP + L-cysteine -> N-((R)-4-Phosphopantothenoyl)-L-cysteine + AMP + H+ + Diphosphate | cytosol | 6.3.2, 6.3.2.5 | Psychrobacter_cryohalolentis_S24_bc20__testmultiplegenomes.RAST.CDS.2293 | -
PPCDC: Phosphopantothenoylcysteine Decarboxylase | N-((R)-4-Phosphopantothenoyl)-L-cysteine + H+ -> CO2 + Pantetheine 4-phosphate | cytosol | 4.1.1.36 | Psychrobacter_cryohalolentis_S24_bc20__testmultiplegenomes.RAST.CDS.2293 | -
PTPAT: Phosphopantetheine Adenylyltransferase (Ec 2.7.7.3) | ATP + H+ + Pantetheine 4-phosphate -> Dephospho-CoA + Diphosphate | cytosol | - | Psychrobacter_cryohalolentis_S24_bc20__testmultiplegenomes.RAST.CDS.397 | -
DPCOAK: Dephospho Coenzyme A Kinase | ATP + Dephospho-CoA -> ADP + CoA + H+ | cytosol | 2.7.1.24 | Psychrobacter_cryohalolentis_S24_bc20__testmultiplegenomes.RAST.CDS.67 | -
r0578: ATP:Pantothenate 4-Phosphotransferase | ATP + pantetheine <-> ADP + H+ + Pantetheine 4-phosphate | cytosol | - | Psychrobacter_cryohalolentis_S24_bc20__testmultiplegenomes.RAST.CDS.382 | -
r0671: (R)-4-Phosphopantothenate:L-Cysteine Ligase Ec:6.3.2.5 | D-4-Phosphopantothenate + CTP + L-cysteine -> N-((R)-4-Phosphopantothenoyl)-L-cysteine + CMP + H+ + Diphosphate | cytosol | - | Psychrobacter_cryohalolentis_S24_bc20__testmultiplegenomes.RAST.CDS.2293 | -